# Cardiolipin Biosynthesis CL(13:0/i-14:0/a-17:0/i-18:0) (SMP0271973)

Organism: Mus musculus
Category: Metabolite Pathway / Metabolic

## Description
Cardiolipin (CL) is an important component of the inner mitochondrial membrane where it constitutes about 20% of the total lipid composition. It is essential for the optimal function of numerous enzymes that are involved in mitochondrial energy metabolism (Wikipedia). Cardiolipin biosynthesis occurs mainly in the mitochondria, but there also exists an alternative synthesis route for CDP-diacylglycerol that takes place in the endoplasmic reticulum. This second route may supplement this pathway. All membrane-localized enzymes are coloured dark green in the image. First, dihydroxyacetone phosphate (or glycerone phosphate) from glycolysis is used by the cytosolic enzyme glycerol-3-phosphate dehydrogenase [NAD(+)] to synthesize sn-glycerol 3-phosphate. Second, the mitochondrial outer membrane enzyme glycerol-3-phosphate acyltransferase esterifies an acyl-group to the sn-1 position of sn-glycerol 3-phosphate to form 1-acyl-sn-glycerol 3-phosphate (lysophosphatidic acid or LPA). Third, the enzyme 1-acyl-sn-glycerol-3-phosphate acyltransferase converts LPA into phosphatidic acid (PA or 1,2-diacyl-sn-glycerol 3-phosphate) by esterifying an acyl-group to the sn-2 position of the glycerol backbone. PA is then transferred to the inner mitochondrial membrane to continue cardiolipin synthesis. Fourth, magnesium-dependent phosphatidate cytidylyltransferase catalyzes the conversion of PA into CDP-diacylglycerol. Fifth, CDP-diacylglycerol--glycerol-3-phosphate 3-phosphatidyltransferase synthesizes phosphatidylglycerophosphate (PGP). Sixth, phosphatidylglycerophosphatase and protein-tyrosine phosphatase dephosphorylates PGP to form phosphatidylglycerol (PG). Last, cardiolipin synthase catalyzes the synthesis of cardiolipin by transferring a phosphatidyl group from a second CDP-diacylglycerol to PG. It requires a divalent metal cation cofactor.

## References
PMID 3027100, PMID 3755721, PMID 3015943, PMID 1721057, PMID 16682971, PMID 16141072